De Novo Triacylglycerol Biosynthesis TG(18:1(11Z)/18:1(11Z)/22:5(7Z,10Z,13Z,16Z,19Z)) (SMP0021829, PW022704)

Organism: Homo sapiens
Category: Metabolic

Summary:
A triglyceride (TG, triacylglycerol, TAG, or triacylglyceride) is an ester derived from glycerol and three fatty acids. Triglycerides are the main constituents of body fat in humans and other animals, as well as vegetable fat. They are also present in the blood to enable the bidirectional transference of adipose fat and blood glucose from the liver, and are a major component of human skin oils. (Wikipedia) De novo biosynthesis of triglycerides is also known as the phosphatidic acid pathway, and it is mainly associated with the liver and adipose tissue. All membrane-localized enzymes are coloured dark green in the image. First, dihydroxyacetone phosphate (or glycerone phosphate) from glycolysis is used by the cytosolic enzyme glycerol-3-phosphate dehydrogenase [NAD(+)] to synthesize sn-glycerol 3-phosphate. Second, the mitochondrial outer membrane enzyme glycerol-3-phosphate acyltransferase esterifies an acyl-group to the sn-1 position of sn-glycerol 3-phosphate to form 1-acyl-sn-glycerol 3-phosphate (lysophosphatidic acid or LPA). The next three steps are localized to the endoplasmic reticulum membrane. The enzyme 1-acyl-sn-glycerol-3-phosphate acyltransferase converts LPA into phosphatidic acid (1,2-diacyl-sn-glycerol 3-phosphate) by esterifying an acyl-group to the sn-2 position of the glycerol backbone. Next, magnesium-dependent phosphatidate phosphatase catalyzes the conversion of phosphatidic acid into diacylglycerol. Last, the enzyme diacylglycerol O-acyltransferase synthesizes triacylglycerol from diacylglycerol and a fatty acyl-CoA.

Reactions:
1. NADH + Dihydroxyacetone phosphate + Hydrogen Ion => NAD + Glycerol 3-phosphate; enzyme: Glycerol-3-phosphate dehydrogenase [NAD(+)], cytoplasmic (GPD1)
2. Glycerol 3-phosphate + cis-Vaccenoyl-CoA => Coenzyme A + LPA(18:1(11Z)/0:0); enzyme: Glycerol-3-phosphate acyltransferase 1, mitochondrial (GPAM)
3. LPA(18:1(11Z)/0:0) + cis-Vaccenoyl-CoA => Coenzyme A + PA(18:1(11Z)/18:1(11Z)); enzyme: 1-acyl-sn-glycerol-3-phosphate acyltransferase alpha (AGPAT1)
4. Water + PA(18:1(11Z)/18:1(11Z)) => Phosphate + DG(18:1(11Z)/18:1(11Z)/0:0); enzyme: Phosphatidate phosphatase LPIN1 (LPIN1)
5. Clupanodonoyl-CoA + DG(18:1(11Z)/18:1(11Z)/0:0) => Coenzyme A + TG(18:1(11Z)/18:1(11Z)/22:5(7Z,10Z,13Z,16Z,19Z)); enzyme: Diacylglycerol O-acyltransferase 1 (DGAT1)

Linked pathways:
Glycolysis via Dihydroxyacetone phosphate

Proteins:
Glycerol-3-phosphate acyltransferase 1, mitochondrial (GPAM, Q9HCL2); Glycerol-3-phosphate dehydrogenase [NAD(+)], cytoplasmic (GPD1, P21695); 1-acyl-sn-glycerol-3-phosphate acyltransferase alpha (AGPAT1, Q99943); Diacylglycerol O-acyltransferase 1 (DGAT1, O75907); Phosphatidate phosphatase LPIN1 (LPIN1, Q14693)

Metabolites:
Clupanodonoyl-CoA; Coenzyme A; DG(18:1(11Z)/18:1(11Z)/0:0); Dihydroxyacetone phosphate; Glycerol 3-phosphate; Hydrogen Ion; LPA(18:1(11Z)/0:0); NAD; NADH; PA(18:1(11Z)/18:1(11Z)); Phosphate; TG(18:1(11Z)/18:1(11Z)/22:5(7Z,10Z,13Z,16Z,19Z)); Water; cis-Vaccenoyl-CoA

References:
PMID 18238778, PMID 21873652, PMID 16214399, PMID 8944226, PMID 24549054, PMID 7772607, PMID 14702039, PMID 17974005